GCF_022693625.1 (pascalaldo/bigg_models_data): Pentose phosphate pathway
Organism: an organism or community that the file does not name
14 reactions and 36 genes.
The model file names no subsystems; reactions are grouped by the subsystem or pathway that their identifiers have in BiGG, VMH, KEGG or MetaCyc, so a group may be only a fragment of its pathway.

- D-Glucose 6-phosphate + NADP+ ⇌ 6-phospho-D-glucono-1,5-lactone + H+ + NADPH in the cytosol. Glucose 6-phosphate dehydrogenase (EC 1.1.1.363, 1.1.1.49), encoded by CLOINNGCF_022693625_16005.
- 6-phospho-D-glucono-1,5-lactone + H2O → 6-Phospho-D-gluconate + H+ in the cytosol. 6-phosphogluconolactonase (EC 3.1.1.31), encoded by CLOINNGCF_022693625_12265 or CLOINNGCF_022693625_15995.
- 6-Phospho-D-gluconate → 2-Dehydro-3-deoxy-D-gluconate 6-phosphate + H2O in the cytosol. 6-phosphogluconate dehydratase (EC 4.2.1.12), encoded by CLOINNGCF_022693625_10120.
- 2-Dehydro-3-deoxy-D-gluconate 6-phosphate → Glyceraldehyde 3-phosphate + Pyruvate in the cytosol. 2-dehydro-3-deoxy-phosphogluconate aldolase (EC 4.1.2.14, 4.1.2.55), encoded by CLOINNGCF_022693625_01975 or CLOINNGCF_022693625_02065 or CLOINNGCF_022693625_15440 or CLOINNGCF_022693625_16765 or CLOINNGCF_022693625_17410.
- Glyceraldehyde 3-phosphate + Sedoheptulose 7-phosphate ⇌ D-Erythrose 4-phosphate + D-Fructose 6-phosphate in the cytosol. Transaldolase (EC 2.2.1.2), encoded by CLOINNGCF_022693625_10215 or CLOINNGCF_022693625_14720 or CLOINNGCF_022693625_18105.
- Sedoheptulose 1,7-bisphosphate ⇌ Dihydroxyacetone phosphate + D-Erythrose 4-phosphate in the cytosol. Sedoheptulose 1,7-bisphosphate D-glyceraldehyde-3-phosphate-lyase (EC 4.1.2.13), encoded by CLOINNGCF_022693625_00235 or CLOINNGCF_022693625_00560 or CLOINNGCF_022693625_02025 or CLOINNGCF_022693625_05770 or CLOINNGCF_022693625_05825 or CLOINNGCF_022693625_23080.
- D-Erythrose 4-phosphate + D-Xylulose 5-phosphate ⇌ D-Fructose 6-phosphate + Glyceraldehyde 3-phosphate in the cytosol. Transketolase (EC 2.2.1.1), encoded by CLOINNGCF_022693625_04450 or CLOINNGCF_022693625_04455 or CLOINNGCF_022693625_17825 or CLOINNGCF_022693625_17830 or (CLOINNGCF_022693625_04450 and CLOINNGCF_022693625_04455).
- Alpha-D-Ribose 5-phosphate + D-Xylulose 5-phosphate ⇌ Glyceraldehyde 3-phosphate + Sedoheptulose 7-phosphate in the cytosol. Transketolase (EC 2.2.1.1), encoded by CLOINNGCF_022693625_04450 or CLOINNGCF_022693625_04455 or CLOINNGCF_022693625_17825 or CLOINNGCF_022693625_17830 or (CLOINNGCF_022693625_04450 and CLOINNGCF_022693625_04455).
- ATP + Sedoheptulose 7-phosphate → ADP + H+ + Sedoheptulose 1,7-bisphosphate in the cytosol. Phosphofructokinase (s7p) (EC 2.7.1.11), encoded by CLOINNGCF_022693625_01205 or CLOINNGCF_022693625_10865.
- 6-Phospho-D-gluconate + NADP+ → CO2 + NADPH + D-Ribulose 5-phosphate in the cytosol. Phosphogluconate dehydrogenase (EC 1.1.1.351, 1.1.1.44), encoded by CLOINNGCF_022693625_16000 or CLOINNGCF_022693625_16735.
- D-Ribulose 5-phosphate ⇌ D-Xylulose 5-phosphate in the cytosol. Ribulose 5-phosphate 3-epimerase (EC 5.1.3.1), encoded by CLOINNGCF_022693625_00615 or CLOINNGCF_022693625_02120 or CLOINNGCF_022693625_16410 or CLOINNGCF_022693625_23985.
- Alpha-D-Ribose 5-phosphate ⇌ D-Ribulose 5-phosphate in the cytosol. Ribose-5-phosphate isomerase (EC 5.3.1.6), encoded by CLOINNGCF_022693625_03355 or CLOINNGCF_022693625_04760 or CLOINNGCF_022693625_06295 or CLOINNGCF_022693625_07660 or CLOINNGCF_022693625_16010.
- D-Glucose 6-phosphate ⇌ Beta D glucose 6 phosphate in the cytosol. Glucose 6 phosphate isomerase (EC 5.1.3.15, 5.3.1.9), encoded by CLOINNGCF_022693625_23805.
- Beta D glucose 6 phosphate + NADP+ → 6-phospho-D-glucono-1,5-lactone + H+ + NADPH in the cytosol. Beta-D-Glucose-6-phosphate NADP+ 1-oxoreductase (EC 1.1.1.363, 1.1.1.49), encoded by CLOINNGCF_022693625_16005.